# Cardiolipin Biosynthesis CL(14:1(9Z)/14:1(9Z)/14:1(11Z)/22:1(11Z)) (PW010531)

Organism: Saccharomyces cerevisiae S288C
Source: YMDB

## Proteins
Probable 1-acyl-sn-glycerol-3-phosphate acyltransferase (SLC1, YDL052C, P33333); Glycerol-3-phosphate O-acyltransferase 1 (GPT1, YBL011W, P32784); Glycerol-3-phosphate O-acyltransferase 2 (GPT2, YKR067W, P36148); Lysophospholipid acyltransferase (ALE1, YOR175C, Q08548); CDP-diacylglycerol--glycerol-3-phosphate 3-phosphatidyltransferase (PGS1, YCL004W, P25578); Phosphatidate cytidylyltransferase (CDS1, YBR029C, P38221); Cardiolipin synthase (CRD1, YDL142C, Q07560); Lipase 5 (TGL5, YOR081C, Q12043); Lipase 4 (TGL4, YKR089C, P36165); Phosphatidylglycerophosphatase GEP4, mitochondrial (GEP4, YHR100C, P38812); Taz1p (N1NWI7); Cld1p (N1P9W4); Mitochondrial distribution and morphology protein 35 (MDM35, YKL053C-A, O60200); Mitochondrial distribution and morphology protein 10 (MDM10, YAL010C, P18409); Maintenance of mitochondrial morphology protein 1 (MMM1, YLL006W, P41800); Mitochondrial distribution and morphology protein 34 (MDM34, YGL219C, P53083); Phosphatidate cytidylyltransferase, mitochondrial (TAM41, YGR046W, P53230); Protein UPS1, mitochondrial (UPS1, YLR193C, Q05776); Lysophosphatidic acid:oleoyl-CoA acyltransferase 1 (LOA1, YPR139C, Q06508); Mitochondrial distribution and morphology protein 12 (MDM12, YOL009C, Q92328)

## Metabolites
Coenzyme A; Glycerol 3-phosphate; Pyrophosphate; LPA(16:0/0:0); Cytidine triphosphate; Palmityl-CoA; Dihydroxyacetone phosphate; Cytidine monophosphate; NADPH; NADP; hexadec-2-enoyl-CoA; palmitoyl-CoA; hydron; water; phosphate; PA(16:0/16:1(9Z)); CL(14:1(9Z)/14:1(9Z)/14:1(11Z)/22:1(11Z)); 1-MLCL(0:0/16:0/16:0/16:0); 2-MLCL(16:0/16:0/16:0/0:0); CDP-DG(14:1(9Z)/14:1(9Z)); CDP-DG(16:0/16:0); PA(14:1(9Z)/14:1(9Z)); PGP(16:0/16:0); PG(16:0/16:0); Glycerone phosphate

## Reactions of these enzymes among the pathway's metabolites
1. CDP-DG(16:0/16:0) + Glycerol 3-phosphate => PGP(16:0/16:0) + hydron + Cytidine monophosphate; enzyme: CDP-diacylglycerol--glycerol-3-phosphate 3-phosphatidyltransferase (PGS1)
2. PGP(16:0/16:0) + water => phosphate + PG(16:0/16:0); enzyme: Phosphatidylglycerophosphatase GEP4, mitochondrial (GEP4)
3. PG(16:0/16:0) + CDP-DG(16:0/16:0) => Cytidine monophosphate + Hydrogen Ion + CL(14:1(9Z)/14:1(9Z)/14:1(11Z)/22:1(11Z)); enzyme: Cardiolipin synthase (CRD1)
4. CL(14:1(9Z)/14:1(9Z)/14:1(11Z)/22:1(11Z)) => 1-MLCL(0:0/16:0/16:0/16:0); enzyme: Cld1p (N1P9W4)
5. PA(14:1(9Z)/14:1(9Z)) + Hydrogen Ion + Cytidine triphosphate => Pyrophosphate + CDP-DG(14:1(9Z)/14:1(9Z)); enzyme: Phosphatidate cytidylyltransferase (CDS1), Phosphatidate cytidylyltransferase, mitochondrial (TAM41)
6. CDP-DG(14:1(9Z)/14:1(9Z)) + Glycerol 3-phosphate => PGP(16:0/16:0) + Hydrogen Ion + Cytidine monophosphate; enzyme: CDP-diacylglycerol--glycerol-3-phosphate 3-phosphatidyltransferase (PGS1)
7. 2-MLCL(16:0/16:0/16:0/0:0) => CL(14:1(9Z)/14:1(9Z)/14:1(11Z)/22:1(11Z)); enzyme: Taz1p (N1NWI7)